phosphatidylethanolamine biosynthesis I in an organism or community that the file does not name
Subsystem of akk_GCF_026072915.1 (Zhangjyfree/fast-mic-manuscript), a genome-scale metabolic model of an organism or community that the file does not name. It holds 17 reactions and 1 gene.

reaction | equation | compartment | EC | gene rule | PMID
rxn06090_c0: Phsophatidyl-L-serine carboxy-lyase | H+ + ps_BS -> CO2 + Phosphatidylethanolamine | cytosol | 4.1.1.65 | NZ_AP025943_1_86 | -
rxn09197_c0: Phosphatidylserine decarboxylase (n-C12:0) | 2 H+ + phosphatidylserine didodecanoyl -> CO2 + phosphatidylethanolamine didodecanoyl | cytosol | 4.1.1.65 | NZ_AP025943_1_86 | -
rxn09198_c0: Phosphatidylserine decarboxylase (n-C14:0) | 2 H+ + phosphatidylserine ditetradecanoyl -> CO2 + phosphatidylethanolamine ditetradecanoyl | cytosol | 4.1.1.65 | NZ_AP025943_1_86 | -
rxn09199_c0: Phosphatidylserine decarboxylase (n-C14:1) | 2 H+ + phosphatidylserine ditetradec-7-enoyl -> CO2 + phosphatidylethanolamine ditetradec-7-enoyl | cytosol | 4.1.1.65 | NZ_AP025943_1_86 | -
rxn09200_c0: Phosphatidylserine decarboxylase (n-C16:0) | 2 H+ + phosphatidylserine dihexadecanoyl -> CO2 + phosphatidylethanolamine dihexadecanoyl | cytosol | 4.1.1.65 | NZ_AP025943_1_86 | -
rxn09201_c0: Phosphatidylserine decarboxylase (n-C16:1) | 2 H+ + phosphatidylserine dihexadec-9-enoyl -> CO2 + phosphatidylethanolamine dihexadec-9enoyl | cytosol | 4.1.1.65 | NZ_AP025943_1_86 | -
rxn09202_c0: Phosphatidylserine decarboxylase (n-C18:0) | 2 H+ + phosphatidylserine dioctadecanoyl -> CO2 + phosphatidylethanolamine dioctadecanoyl | cytosol | 4.1.1.65 | NZ_AP025943_1_86 | -
rxn09203_c0: Phosphatidylserine decarboxylase (n-C18:1) | 2 H+ + phosphatidylserine dioctadec-11-enoyl -> CO2 + phosphatidylethanolamine dioctadec-11-enoyl | cytosol | 4.1.1.65 | NZ_AP025943_1_86 | -
rxn10110_c0: Phosphatidylserine decarboxylase (Ecoli) | H+ + phosphatidylserine (Ecoli) -> CO2 + Phosphatidylethanolamine (Ecoli) | cytosol | 4.1.1.65 | NZ_AP025943_1_86 | -
rxn10232_c0: isoheptadecanoyl-phosphatidylserine decarboxylase | 2 H+ + Diisoheptadecanoylphosphatidylserine <-> CO2 + Diisoheptadecanoylphosphatidylethanolamine | cytosol | 4.1.1.65 | NZ_AP025943_1_86 | -
rxn10233_c0: anteisoheptadecanoyl-phosphatidylserine decarboxylase | 2 H+ + Dianteisoheptadecanoylphosphatidylserine <-> CO2 + Dianteisoheptadecanoylphosphatidylethanolamine | cytosol | 4.1.1.65 | NZ_AP025943_1_86 | -
rxn10234_c0: isotetradecanoyl-phosphatidylserine decarboxylase | 2 H+ + Diisotetradecanoylphosphatidylserine <-> CO2 + Diisotetradecanoylphosphatidylethanolamine | cytosol | 4.1.1.65 | NZ_AP025943_1_86 | -
rxn10235_c0: isopentadecanoyl-phosphatidylserine decarboxylase | 2 H+ + Diisopentadecanoylphosphatidylserine <-> CO2 + Diisopentadecanoylphosphatidylethanolamine | cytosol | 4.1.1.65 | NZ_AP025943_1_86 | -
rxn10236_c0: anteisopentadecanoyl-phosphatidylserine decarboxylase | 2 H+ + Dianteisopentadecanoylphosphatidylserine <-> CO2 + Dianteisopentadecanoylphosphatidylethanolamine | cytosol | 4.1.1.65 | NZ_AP025943_1_86 | -
rxn10237_c0: isohexadecanoyl-phosphatidylserine decarboxylase | 2 H+ + Diisohexadecanoylphosphatidylserine <-> CO2 + Diisohexadecanoylphosphatidylethanolamine | cytosol | 4.1.1.65 | NZ_AP025943_1_86 | -
rxn10440_c0: archaetidylserine decarboxylase | H+ + 2,3-O-phytanyl-sn-glycero-1-phosphoserine -> CO2 + 2,3-O-phytanyl-sn-glycero-1-phosphoethanolamine | cytosol | 4.1.1.65 | NZ_AP025943_1_86 | -
rxn10553_c0: hydroxyarchaetidylserine decarboxylase | H+ + 2-O-(3’-hydroxy)phytanyl-3-O-phytanyl-sn-glycero-l-phosphoserine -> CO2 + 2-O-(3’-hydroxy)phytanyl-3-O-phytanyl-sn-glycero-l-phosphoethanolamine | cytosol | 4.1.1.65 | NZ_AP025943_1_86 | -